D-Alanine metabolism in Acinetobacter baumannii (strain ATCC 17978 / NCDC KC 755)
Subsystem of Path2Models BMID000000141478, a genome-scale metabolic model of Acinetobacter baumannii (strain ATCC 17978 / NCDC KC 755). It holds 2 reactions and 7 genes.
The model assigns no subsystems; reactions are grouped by the KEGG pathway of their KEGG reaction, so a group may be only a fragment of its pathway. Arrows are two-way because the pipeline did not curate directions.

1. D-alanine:D-alanine ligase (ADP-forming), EC 6.3.2.4
   H(+) + D-alanyl-D-alanine + ADP + phosphate ⇌ 2 D-alanine zwitterion + ATP  (intracellular)
   Genes: A1S_3334 or MetaCyc_GI0Q_3327_MONOMER

2. alanine racemase, EC 5.1.1.1
   D-alanine zwitterion ⇌ L-alanine zwitterion  (intracellular)
   Genes: A1S_0096 or A1S_1357 or A1S_2176 or MetaCyc_GI0Q_2164_MONOMER or MetaCyc_GI0Q_1345_MONOMER

Genes: A1S_3334, MetaCyc_GI0Q_3327_MONOMER, A1S_0096, A1S_1357, A1S_2176, MetaCyc_GI0Q_2164_MONOMER, MetaCyc_GI0Q_1345_MONOMER